De Novo Triacylglycerol Biosynthesis TG(20:5(5Z,8Z,11Z,14Z,17Z)/20:4(8Z,11Z,14Z,17Z)/20:5(5Z,8Z,11Z,14Z,17Z)) (SMP0026071, PW026946)

Organism: Homo sapiens
Category: Metabolic

Description:
A triglyceride (TG, triacylglycerol, TAG, or triacylglyceride) is an ester derived from glycerol and three fatty acids. Triglycerides are the main constituents of body fat in humans and other animals, as well as vegetable fat. They are also present in the blood to enable the bidirectional transference of adipose fat and blood glucose from the liver, and are a major component of human skin oils. (Wikipedia) De novo biosynthesis of triglycerides is also known as the phosphatidic acid pathway, and it is mainly associated with the liver and adipose tissue. All membrane-localized enzymes are coloured dark green in the image. First, dihydroxyacetone phosphate (or glycerone phosphate) from glycolysis is used by the cytosolic enzyme glycerol-3-phosphate dehydrogenase [NAD(+)] to synthesize sn-glycerol 3-phosphate. Second, the mitochondrial outer membrane enzyme glycerol-3-phosphate acyltransferase esterifies an acyl-group to the sn-1 position of sn-glycerol 3-phosphate to form 1-acyl-sn-glycerol 3-phosphate (lysophosphatidic acid or LPA). The next three steps are localized to the endoplasmic reticulum membrane. The enzyme 1-acyl-sn-glycerol-3-phosphate acyltransferase converts LPA into phosphatidic acid (1,2-diacyl-sn-glycerol 3-phosphate) by esterifying an acyl-group to the sn-2 position of the glycerol backbone. Next, magnesium-dependent phosphatidate phosphatase catalyzes the conversion of phosphatidic acid into diacylglycerol. Last, the enzyme diacylglycerol O-acyltransferase synthesizes triacylglycerol from diacylglycerol and a fatty acyl-CoA.

Steps:
1. NADH + Dihydroxyacetone phosphate + Hydrogen Ion => NAD + Glycerol 3-phosphate; enzyme: Glycerol-3-phosphate dehydrogenase [NAD(+)], cytoplasmic (GPD1)
2. Eicosapentaenoyl-CoA + Glycerol 3-phosphate => Coenzyme A + LPA(20:5(5Z,8Z,11Z,14Z,17Z)/0:0); enzyme: Glycerol-3-phosphate acyltransferase 1, mitochondrial (GPAM)
3. Eicosatetraenoyl-CoA + LPA(20:5(5Z,8Z,11Z,14Z,17Z)/0:0) => Coenzyme A + PA(20:5(5Z,8Z,11Z,14Z,17Z)/20:4(8Z,11Z,14Z,17Z)); enzyme: 1-acyl-sn-glycerol-3-phosphate acyltransferase alpha (AGPAT1)
4. Water + PA(20:5(5Z,8Z,11Z,14Z,17Z)/20:4(8Z,11Z,14Z,17Z)) => DG(20:5(5Z,8Z,11Z,14Z,17Z)/20:4(8Z,11Z,14Z,17Z)/0:0) + Phosphate; enzyme: Phosphatidate phosphatase LPIN1 (LPIN1)
5. Eicosapentaenoyl-CoA + DG(20:5(5Z,8Z,11Z,14Z,17Z)/20:4(8Z,11Z,14Z,17Z)/0:0) => Coenzyme A + TG(20:5(5Z,8Z,11Z,14Z,17Z)/20:4(8Z,11Z,14Z,17Z)/20:5(5Z,8Z,11Z,14Z,17Z)); enzyme: Diacylglycerol O-acyltransferase 1 (DGAT1)

Linked pathways:
Glycolysis via Dihydroxyacetone phosphate

Proteins:
Glycerol-3-phosphate acyltransferase 1, mitochondrial (GPAM, Q9HCL2); Glycerol-3-phosphate dehydrogenase [NAD(+)], cytoplasmic (GPD1, P21695); 1-acyl-sn-glycerol-3-phosphate acyltransferase alpha (AGPAT1, Q99943); Diacylglycerol O-acyltransferase 1 (DGAT1, O75907); Phosphatidate phosphatase LPIN1 (LPIN1, Q14693)

Metabolites:
Coenzyme A; DG(20:5(5Z,8Z,11Z,14Z,17Z)/20:4(8Z,11Z,14Z,17Z)/0:0); Dihydroxyacetone phosphate; Eicosapentaenoyl-CoA; Eicosatetraenoyl-CoA; Glycerol 3-phosphate; Hydrogen Ion; LPA(20:5(5Z,8Z,11Z,14Z,17Z)/0:0); NAD; NADH; PA(20:5(5Z,8Z,11Z,14Z,17Z)/20:4(8Z,11Z,14Z,17Z)); Phosphate; TG(20:5(5Z,8Z,11Z,14Z,17Z)/20:4(8Z,11Z,14Z,17Z)/20:5(5Z,8Z,11Z,14Z,17Z)); Water

References:
PMID 18238778, PMID 21873652, PMID 16214399, PMID 8944226, PMID 24549054, PMID 7772607, PMID 14702039, PMID 17974005